B_bin.3 (SizheQiu/OralMicroIX): Citric Acid Cycle
Organism: an organism or community that the file does not name
3 reactions.
The model file names no subsystems; reactions are grouped by the subsystem or pathway that their identifiers have in BiGG, VMH, KEGG or MetaCyc, so a group may be only a fragment of its pathway.

1. Malate dehydrogenase (MDH), EC 1.1.1.299, 1.1.1.37
   L-Malate + NAD+ <-> H+ + NADH + Oxaloacetate  (cytosol)

2. Malate dehydrogenase (menaquinone 8 as acceptor) (MDH3)
   L-Malate + Menaquinone 8 -> Menaquinol 8 + Oxaloacetate  (cytosol)

3. 2-Oxogluterate dehydrogenase (AKGDH), EC 1.2.1.52, 1.2.4.2, 1.8.1.4, 2.3.1.61
   2-Oxoglutarate + CoA + NAD+ -> CO2 + NADH + Succinyl-CoA  (cytosol)